One subsystem of Model Exported from COBRA Toolbox (emilpaulitz/PCM), a genome-scale metabolic model of an organism or community that the file does not name: 9 reactions and 4 genes.

reaction | equation | compartment | EC | gene rule | PMID
5-O-(1-Carboxyvinyl)-3-phosphoshikimate phosphate-lyase (chorismate-forming) | 5-Enolpyruvyl-shikimate-3-phosphate + 12.5632 prot_G00303 → Orthophosphate + Chorismate | chloroplast | 4.2.3.5 | ATJea_1G44770 | -
shikimate:NADP+ 3-oxidoreductase | NADPH + H+, proton + 3-Dehydroshikimate + 0.0463137 prot_G00741 → NADP+ + Shikimate | chloroplast | 1.1.1.25, 1.1.1.282 | ATJea_3G15580 | -
SA kinase | Adenosine 5-triphosphate + Shikimate + 0.448082 prot_standard → Adenosine 5-diphosphate + H+, proton + Shikimate 3-phosphate | chloroplast | 2.7.1.71 | - | -
phosphoenolpyruvate:3-phosphoshikimate 5-O-(1-carboxyvinyl)-transferase | Phosphoenolpyruvate + Shikimate 3-phosphate + 0.128989 prot_G00054 → Orthophosphate + 5-Enolpyruvyl-shikimate-3-phosphate | chloroplast | 2.5.1.19 | ATJea_1G44780 | -
phosphoenolpyruvate:3-phosphoshikimate 5-O-(1-carboxyvinyl)-transferase (reversible) | Orthophosphate + 5-Enolpyruvyl-shikimate-3-phosphate + 0.128989 prot_G00054 → Phosphoenolpyruvate + Shikimate 3-phosphate | chloroplast | 2.5.1.19 | ATJea_1G44780 | -
phosphoenolpyruvate:3-phosphoshikimate 5-O-(1-carboxyvinyl)-transferase | Phosphoenolpyruvate + Shikimate 3-phosphate + 0.128694 prot_G00567 → Orthophosphate + 5-Enolpyruvyl-shikimate-3-phosphate | chloroplast | 2.5.1.19 | ATJea_2G44310 | -
phosphoenolpyruvate:3-phosphoshikimate 5-O-(1-carboxyvinyl)-transferase (reversible) | Orthophosphate + 5-Enolpyruvyl-shikimate-3-phosphate + 0.128694 prot_G00567 → Phosphoenolpyruvate + Shikimate 3-phosphate | chloroplast | 2.5.1.19 | ATJea_2G44310 | -
3-dehydroquinate hydro-lyase | 3-Dehydroquinate + 0.0491523 prot_G00741 → H2O, water + 3-Dehydroshikimate | chloroplast | 4.2.1.10 | ATJea_3G15580 | -
3-dehydroquinate hydro-lyase (reversible) | H2O, water + 3-Dehydroshikimate + 0.0491523 prot_G00741 → 3-Dehydroquinate | chloroplast | 4.2.1.10 | ATJea_3G15580 | -

Subsystem: MetaCyc:chorismate biosynthesis from 3-dehydroquinate